ecoli_k12_genome (kshitijtandon/fisabio-gapseq-workshop): 4-nitrophenol degradation I
Organism: an organism or community that the file does not name
5 reactions and 9 genes.

1. 4-Hydroxymuconic-semialdehyde:NAD+ oxidoreductase (rxn03551_c0), EC 1.2.1.61
   H2O + NAD + 4-Hydroxymuconic semialdehyde -> 2 H+ + NADH + Maleylacetate  (cytosol)
   Genes: NP_414846.1 or NP_415816.1 or NP_415903.4 or NP_415933.1 or NP_415961.1 or NP_416042.2 or NP_417147.1 or NP_418045.4

2. 3-oxoadipate:NAD+ oxidoreductase (rxn02141_c0), EC 1.3.1.32
   H+ + NADH + Maleylacetate -> NAD + 3-Oxoadipate  (cytosol)
   Genes: NP_414846.1 or NP_415816.1 or NP_415903.4 or NP_415933.1 or NP_415961.1 or NP_416042.2 or NP_417147.1 or NP_418045.4

3. 3-oxoadipate:NADP+ oxidoreductase (rxn02142_c0), EC 1.3.1.32
   H+ + NADPH + Maleylacetate -> NADP + 3-Oxoadipate  (cytosol)
   Genes: NP_414846.1 or NP_415816.1 or NP_415903.4 or NP_415933.1 or NP_415961.1 or NP_416042.2 or NP_417147.1 or NP_418045.4

4. NADPH:p-benzoquinone oxidoreductase (rxn03558_c0), EC 1.6.5.6
   H+ + NADPH + Chinone -> NADP + Quinol  (cytosol)
   Genes: NP_415524.1

5. maleylacetate reductase (rxn16086_c0), EC 1.3.1.32
   H+ + NADH + 5-Methylmaleylacetate -> NAD + 2-Methyl-3-oxoadipate  (cytosol)
   Genes: NP_414846.1 or NP_415816.1 or NP_415903.4 or NP_415933.1 or NP_415961.1 or NP_416042.2 or NP_417147.1 or NP_418045.4

Genes: NP_414846.1, NP_415816.1, NP_415903.4, NP_415933.1, NP_415961.1, NP_416042.2, NP_417147.1, NP_418045.4, NP_415524.1